Organism: Methyloversatilis universalis FAM5
Category: Metabolite Pathway / Metabolic
Propagated by homology from SMP0000926

## Summary
The biosynthesis of phosphoribosyl pyrophosphate begins as a product of the pentose phosphate and D-ribose 5-phosphate interaction. When catalyzed with a phosphopentomutase, the product is a ribose 1-phosphate. Ribose 1-phosphate can interact spontaneously with ATP resulting in a release of hydrogen ion, ADP and a ribose 1,5-biphosphate. Ribose 1,5-biphosphate is then phosphorylated through a ribose 1,5-bisphosphokinase resulting in the release of ADP and phosphoribosyl pyrophosphate. Phosphoribosyl pyrophosphate will then participate in the purine nucleotides de novo biosynthesis pathway. Alternatively pentose phosphate and D-ribose 5-phosphate's interaction can be phosphorylated through an ATP driven ribose-phosphate diphosphokinase resulting in a release of a hydrogen ion, an AMP and a phosphoribosyl pyrophosphate which will again participate in the purine nucleotides de novo biosynthesis pathway.

Pathway: PRPP Biosynthesis (SMP0429455)